One subsystem of AGORA2 Clostridium botulinum A2 str Kyoto, a genome-scale metabolic model of Clostridium botulinum A2 str Kyoto, version 2.01: 10 reactions and 24 genes.

reaction | equation | compartment | EC | gene rule | PMID
2-iminoacetate synthase | S-Adenosyl-L-methionine + NADPH + L-tyrosine <=> 5-Deoxyadenosine + H+ + Iminoglycine + L-methionine + NADP+ + p-Cresol | cytosol | - | 536232.3.3838.peg | -
3, 4-Dihydroxyphenylethyleneglycol:NAD+ Oxidoreductase | 3,4-Dihydroxymandelaldehyde + H+ + NADH <=> 3,4-Dihydroxyphenylethyleneglycol + NAD+ | cytosol | 1.1.1.1 | WP_012704551.1 or CLM_RS01935 or WP_003358495.1 | -
5 carboxy 2 oxohept 3 enedioate decarboxylation | 5-Carboxy-2-oxohept-3-enedioate + H+ => 2-Hydroxyhepta-2-4-dienedioate + CO2 | cytosol | 4.1.1.68 | CLM_RS11640 | -
3-Maleylpyruvate cis-trans-isomerase | Maleylpyruvate <=> 3-Fumarylpyruvate | cytosol | - | WP_003359517.1 | -
phenylacetate-CoA ligase (hydroxyphenylacetate) | 4-hydroxyphenylacetate + ATP + CoA <=> AMP + 4-Hydroxyphenylacetyl-CoA + Diphosphate | cytosol | 6.2.1.- | - | -
indolepyruvate ferredoxin oxidoreductase (hydroxyphenylpyvurate) | 3-(4-hydroxyphenyl)pyruvate + CoA + Oxidized ferredoxin + H+ <=> CO2 + Reduced ferredoxin + 4-Hydroxyphenylacetyl-CoA | cytosol | 1.2.7.8 | - | -
ATP:[protein]-L-tyrosine O-phosphotransferase (receptor-type) | ATP + H+ + Protein tyrosine <=> Protein Tyrosine Phosphate + ADP | cytosol | - | WP_012705269.1 or WP_012704733.1 or WP_012705481.1 or WP_012704092.1 or WP_041173621.1 | -
Catechol O-Methyltransferase | S-Adenosyl-L-methionine + Tyramine => N-methyltyraminium + S-Adenosyl-L-homocysteine + H+ | cytosol | 2.1.1.6 | CLM_RS05060 | -
Tyrosine Transaminase | 2-Oxoglutarate + L-tyrosine <=> 3-(4-hydroxyphenyl)pyruvate + L-glutamate | cytosol | 2.6.1.1, 2.6.1.5, 2.6.1.57, 2.6.1.9 | 536232.3.1069_16_21.peg or 536232.3.1069_16_21.peg or 536232.3.1133_21.peg or 536232.3.1690_20.peg or 536232.3.2101_21.peg or 536232.3.2103_21.peg or 536232.3.2120_21.peg or 536232.3.2252_21.peg or 536232.3.2545_21.peg or 536232.3.3310_21.peg or 536232.3.477_21.peg or 536232.3.917_21.peg | -
Aldehyde Oxidase Tyrosine Metabolism | 2,5-dihydroxybenzoate + Hydrogen peroxide + H+ <=> Gentisate aldehyde + H2O + O2 | cytosol | 1.2.3.1 | WP_012705118.1 | -

Subsystem: Tyrosine metabolism